Vitamin B12 metabolism in Homo sapiens
Subsystem of RPMI_8226 (SysBioChalmers/EnzymeConstrained_humanModels), a genome-scale metabolic model of Homo sapiens. It holds 3 reactions and 1 gene.

1. HMR_8613
   2 aquacob(III)alamin + NADH → 2 cob(II)alamin + H+ + 2 H2O + NAD+  (cytosol)

2. HMR_8615, EC 2.5.1.17
   cob(II)alamin + NADH ⇌ cob(I)alamin + H+ + NAD+  (mitochondria)
   Genes: MMAB

3. HMR_8616, EC 2.5.1.17
   ATP + cob(I)alamin + H+ ⇌ cobamide-coenzyme + triphosphate  (mitochondria)
   Genes: MMAB